Path2Models BMID000000141624: Glycerolipid metabolism
Organism: Caldivirga maquilingensis (strain ATCC 700844 / DSM 13496 / JCM 10307 / IC-167)
4 reactions and 5 genes.
The model assigns no subsystems; reactions are grouped by the KEGG pathway of their KEGG reaction, so a group may be only a fragment of its pathway. Arrows are two-way because the pipeline did not curate directions.

- H(+) + sn-glycerol 3-phosphate(2-) + ADP <-> ATP + alditol in the intracellular. ATP:glycerol 3-phosphotransferase (EC 2.7.1.30), encoded by glpK [Cmaq_1800] or MetaCyc_GH9M_1840_MONOMER.
- H2O + sn-glycerol 3-phosphate(2-) <-> alditol + phosphate in the intracellular. sn-glycerol-3-phosphate phosphohydrolase (EC 3.1.3.21), encoded by glpK [Cmaq_1800].
- H2O + D-glyceraldehyde + NAD(+) <-> 2 H(+) + NADH(2-) + D-glycerate in the intracellular. D-Glyceraldehyde:NAD+ oxidoreductase (EC 1.2.1.3), encoded by CMAQ_RS09145 [Cmaq_1779].
- 3-[alpha-D-galactosyl-(1->6)-beta-D-galactosyl]-1,2-diacyl-sn-glycerol + H2O <-> D-galactopyranose + 1,2-diacyl-3-beta-D-galactosyl-sn-glycerol in the intracellular. Digalactosyl-diacylglycerol galactohydrolase (EC 3.2.1.22), encoded by CMAQ_RS04235 [Cmaq_0830] or CMAQ_RS06245 [Cmaq_1215].

Genes: glpK, MetaCyc_GH9M_1840_MONOMER, CMAQ_RS09145, CMAQ_RS04235, CMAQ_RS06245